m9-EX_ac_e3.33-deletion_CraContext_Model (extrevaro/e-merlin), a genome-scale metabolic model of Escherichia coli str. K-12 substr. MG1655: subsystems with one or two reactions
The model file names no subsystems; reactions are grouped by the subsystem or pathway that their identifiers have in BiGG, VMH, KEGG or MetaCyc, so a group may be only a fragment of its pathway.

1. 3-oxoadipyl-CoA thiolase, EC 2.3.1.16, 2.3.1.174
   CoA + 3-Oxoadipyl-CoA -> Acetyl-CoA + Succinyl-CoA  (cytosol)
   Genes: paaJ [b1397]
Subsystem: Benzoate degradation

1. Trans-aconitate methyltransferase, EC 2.1.1.144
   Trans-Aconitate + S-Adenosyl-L-methionine -> E-3-carboxy-2-pentenedioate 6-methyl ester + S-Adenosyl-L-homocysteine  (cytosol)
   Genes: tam [b1519]
Subsystem: Alternate Carbon

1. Betaine-aldehyde dehydrogenase, EC 1.2.1.8
   Betaine aldehyde + H2O + NAD+ -> Glycine betaine + 2 H+ + NADH  (cytosol)
   Genes: betB [b0312]
Subsystem: Glycine, serine and threonine metabolism

1. Betaine-aldehyde dehydrogenase, EC 1.2.1.8
   Betaine aldehyde + H2O + NADP+ -> Glycine betaine + 2 H+ + NADPH  (cytosol)
   Genes: betB [b0312]
Subsystem: Alternate Carbon and Nitrogen source, Amines and Polyamines Metabolism

1. Choline dehydrogenase, EC 1.1.1, 1.1.1.1
   Choline C5H14NO + NAD+ -> Betaine aldehyde + H+ + NADH  (cytosol)
   Genes: betA [b0311]
Subsystem: Other Amino Acid Metabolism

1. Flavodoxin reductase (NADPH)
   2 Flavodoxin semi oxidized + NADPH -> 2 Flavodoxin reduced + H+ + NADP+  (cytosol)
   Genes: (fldA [b0684] and fpr [b3924]) or (fldB [b2895] and fpr [b3924])
Subsystem: Iron uptake and metabolism

1. HCO3 equilibration reaction, EC 4.2.1.1
   CO2 + H2O <-> H+ + Bicarbonate  (cytosol)
   Genes: can [b0126] or cynT [b0339]
Subsystem: Butanoate metabolism

1. Glutathione peridoxase, EC 1.11.1.9
   2 Reduced glutathione + Hydrogen peroxide -> Oxidized glutathione + 2 H2O  (cytosol)
   Genes: btuE [b1710]
Subsystem: Glutathione metabolism

1. Selenophosphate synthase, EC 2.7.9.3
   ATP C10H12N5O13P3 + H2O + Selenide -> AMP C10H12N5O7P + Phosphate + Selenophosphate  (cytosol)
   Genes: selD [b1764]
Subsystem: Selenoamino acid metabolism

1. Hydrogen peroxide reductase (thioredoxin), EC 1.11.1.15, 1.11.1.16
   Hydrogen peroxide + Reduced thioredoxin -> 2 H2O + Oxidized thioredoxin  (cytosol)
   Genes: btuE [b1710] or (bcp [b2480] and trxC [b2582]) or (bcp [b2480] and trxA [b3781])
Subsystem: Cofactor and Prosthetic Group Metabolism